# Cardiolipin Biosynthesis CL(18:1(11Z)/16:1(9Z)/18:1(11Z)/20:4(5Z,8Z,11Z,14Z)) (SMP0069920, PW070934)

Organism: Mus musculus
Category: Metabolic

## Summary
Cardiolipin (CL) is an important component of the inner mitochondrial membrane where it constitutes about 20% of the total lipid composition. It is essential for the optimal function of numerous enzymes that are involved in mitochondrial energy metabolism (Wikipedia). Cardiolipin biosynthesis occurs mainly in the mitochondria, but there also exists an alternative synthesis route for CDP-diacylglycerol that takes place in the endoplasmic reticulum. This second route may supplement this pathway. All membrane-localized enzymes are coloured dark green in the image. First, dihydroxyacetone phosphate (or glycerone phosphate) from glycolysis is used by the cytosolic enzyme glycerol-3-phosphate dehydrogenase [NAD(+)] to synthesize sn-glycerol 3-phosphate. Second, the mitochondrial outer membrane enzyme glycerol-3-phosphate acyltransferase esterifies an acyl-group to the sn-1 position of sn-glycerol 3-phosphate to form 1-acyl-sn-glycerol 3-phosphate (lysophosphatidic acid or LPA). Third, the enzyme 1-acyl-sn-glycerol-3-phosphate acyltransferase converts LPA into phosphatidic acid (PA or 1,2-diacyl-sn-glycerol 3-phosphate) by esterifying an acyl-group to the sn-2 position of the glycerol backbone. PA is then transferred to the inner mitochondrial membrane to continue cardiolipin synthesis. Fourth, magnesium-dependent phosphatidate cytidylyltransferase catalyzes the conversion of PA into CDP-diacylglycerol. Fifth, CDP-diacylglycerol--glycerol-3-phosphate 3-phosphatidyltransferase synthesizes phosphatidylglycerophosphate (PGP). Sixth, phosphatidylglycerophosphatase and protein-tyrosine phosphatase dephosphorylates PGP to form phosphatidylglycerol (PG). Last, cardiolipin synthase catalyzes the synthesis of cardiolipin by transferring a phosphatidyl group from a second CDP-diacylglycerol to PG. It requires a divalent metal cation cofactor.

## Reactions
1. NADH + Dihydroxyacetone phosphate + Hydrogen Ion => NAD + Glycerol 3-phosphate; enzyme: Glycerol-3-phosphate dehydrogenase [NAD(+)], cytoplasmic (Gpd1)
2. Glycerol 3-phosphate + cis-Vaccenoyl-CoA => Coenzyme A + LPA(18:1(11Z)/0:0); enzyme: Glycerol-3-phosphate acyltransferase 1, mitochondrial (Gpam)
3. Palmitoleyl-CoA + LPA(18:1(11Z)/0:0) => Coenzyme A + PA(18:1(11Z)/16:1(9Z)); enzyme: 1-acyl-sn-glycerol-3-phosphate acyltransferase epsilon (Agpat5)
4. Transport: PA(18:1(11Z)/16:1(9Z)) [Mitochondrial Outer Membrane] => PA(18:1(11Z)/16:1(9Z)) [Mitochondrial Inner Membrane]
5. Cytidine triphosphate + PA(18:1(11Z)/16:1(9Z)) => CDP-DG(18:1(11Z)/16:1(9Z)) + Pyrophosphate; enzyme: Phosphatidate cytidylyltransferase 2 (Cds2); EC 2.7.7.41
6. CDP-DG(18:1(11Z)/16:1(9Z)) + Glycerol 3-phosphate => Cytidine monophosphate + PGP(18:1(11Z)/16:1(9Z)); enzyme: CDP-diacylglycerol--glycerol-3-phosphate 3-phosphatidyltransferase, mitochondrial (Pgs1); EC 2.7.8.5
7. Water + PGP(18:1(11Z)/16:1(9Z)) => PG(18:1(11Z)/16:1(9Z)) + Phosphate; enzyme: Phosphatidylglycerophosphatase and protein-tyrosine phosphatase 1 (Ptpmt1)
8. PG(18:1(11Z)/16:1(9Z)) + CDP-DG(18:1(11Z)/20:4(5Z,8Z,11Z,14Z)) => Cytidine monophosphate + CL(18:1(11Z)/16:1(9Z)/18:1(11Z)/20:4(5Z,8Z,11Z,14Z)); enzyme: Cardiolipin synthase (CMP-forming) (Crls1)

## Linked pathways
Glycolysis via Dihydroxyacetone phosphate

## Proteins
Glycerol-3-phosphate acyltransferase 1, mitochondrial (Gpam, Q61586); Phosphatidylglycerophosphatase and protein-tyrosine phosphatase 1 (Ptpmt1, Q66GT5); CDP-diacylglycerol--glycerol-3-phosphate 3-phosphatidyltransferase, mitochondrial (Pgs1, Q8BHF7); Phosphatidate cytidylyltransferase 2 (Cds2, Q99L43); 1-acyl-sn-glycerol-3-phosphate acyltransferase epsilon (Agpat5, Q9D1E8); Cardiolipin synthase (CMP-forming) (Crls1, Q80ZM8); Glycerol-3-phosphate dehydrogenase [NAD(+)], cytoplasmic (Gpd1, P13707)

## Metabolites
CDP-DG(18:1(11Z)/16:1(9Z)); CDP-DG(18:1(11Z)/20:4(5Z,8Z,11Z,14Z)); CL(18:1(11Z)/16:1(9Z)/18:1(11Z)/20:4(5Z,8Z,11Z,14Z)); Coenzyme A; Cytidine monophosphate; Cytidine triphosphate; Dihydroxyacetone phosphate; Glycerol 3-phosphate; Hydrogen Ion; LPA(18:1(11Z)/0:0); NAD; NADH; PA(18:1(11Z)/16:1(9Z)); PG(18:1(11Z)/16:1(9Z)); PGP(18:1(11Z)/16:1(9Z)); Palmitoleyl-CoA; Phosphate; Pyrophosphate; Water; cis-Vaccenoyl-CoA